# Biosynthesis of cofactors - Variovorax paradoxus S110 (part 1 of 2)
KEGG pathway vap01240
Organism: Variovorax paradoxus S110 (Prokaryotes > Bacteria > Betaproteobacteria > Variovorax)
Genes are placed on KEGG's reference pathway by orthology. The organism may not use every step.
Class: Pathway map

Heme biosynthesis, plants and bacteria, glutamate => heme (module M00121, complete in this genome):
1) L-Glutamate => L-Glutamyl-tRNA(Glu). tRNA(Glu) + L-Glutamate + ATP <=> L-Glutamyl-tRNA(Glu) + Diphosphate + AMP (R05578, EC 6.1.1.17). Catalysed by glutamyl-tRNA synthetase: Vapar_3757.
2) L-Glutamyl-tRNA(Glu) => (S)-4-Amino-5-oxopentanoate. L-Glutamyl-tRNA(Glu) + NADPH + H+ <=> (S)-4-Amino-5-oxopentanoate + tRNA(Glu) + NADP+ (R04109, EC 1.2.1.70). Catalysed by glutamyl-tRNA reductase: Vapar_4205.
3) (S)-4-Amino-5-oxopentanoate => 5-Aminolevulinate. 5-Aminolevulinate <=> (S)-4-Amino-5-oxopentanoate (R02272, EC 5.4.3.8). Catalysed by glutamate-1-semialdehyde 2,1-aminomutase: Vapar_2401, Vapar_4629.
4) 5-Aminolevulinate => Porphobilinogen. 2 5-Aminolevulinate <=> Porphobilinogen + 2 H2O (R00036, EC 4.2.1.24). Catalysed by porphobilinogen synthase: Vapar_4926.
5) Porphobilinogen => Hydroxymethylbilane. 4 Porphobilinogen + H2O <=> Hydroxymethylbilane + 4 Ammonia (R00084, EC 2.5.1.61). Catalysed by hydroxymethylbilane synthase: Vapar_1374.
6) Hydroxymethylbilane => Uroporphyrinogen III. Hydroxymethylbilane <=> Uroporphyrinogen III + H2O (R03165, EC 4.2.1.75). Catalysed by uroporphyrinogen-III synthase: Vapar_1375.
7) Uroporphyrinogen III => Coproporphyrinogen III. Uroporphyrinogen III <=> Coproporphyrinogen III + 4 CO2 (R03197, EC 4.1.1.37). Catalysed by uroporphyrinogen decarboxylase: Vapar_0727.
8) Coproporphyrinogen III => Protoporphyrinogen IX. Coproporphyrinogen III + Oxygen <=> Protoporphyrinogen IX + 2 CO2 + 2 H2O (R03220, EC 1.3.3.3). Catalysed by coproporphyrinogen III oxidase: Vapar_2685. Alternatively: Coproporphyrinogen III + 2 S-Adenosyl-L-methionine <=> Protoporphyrinogen IX + 2 CO2 + 2 L-Methionine + 2 5'-Deoxyadenosine (R06895, EC 1.3.98.3). Catalysed by oxygen-independent coproporphyrinogen III oxidase: Vapar_2824.
9) Protoporphyrinogen IX => Protoporphyrin. Protoporphyrinogen IX + 3 Acceptor <=> Protoporphyrin + 3 Reduced acceptor (R12605, EC 1.3.99.-). Catalysed by protoporphyrinogen IX oxidase: Vapar_4925.
10) Protoporphyrin => Heme. Protoporphyrin + Fe2+ <=> Heme + 2 H+ (R00310, EC 4.98.1.1). Catalysed by protoporphyrin/coproporphyrin ferrochelatase: Vapar_2425.

Cobalamin biosynthesis, cobyrinate a,c-diamide => cobalamin (module M00122, complete in this genome):
1) Cob(II)yrinate a,c diamide => Adenosyl cobyrinate a,c diamide. 2 ATP + 2 Cob(II)yrinate a,c diamide + [Reduced NADPH---hemoprotein reductase] <=> 2 Triphosphate + 2 Adenosyl cobyrinate a,c diamide + [Oxidized NADPH---hemoprotein reductase] (R12184, EC 2.5.1.17). Catalysed by cob(I)alamin adenosyltransferase: Vapar_0054; cob(I)alamin adenosyltransferase: Vapar_2553.
2) Adenosyl cobyrinate a,c diamide => Adenosyl cobyrinate hexaamide. Adenosyl cobyrinate a,c diamide + 4 L-Glutamine + 4 ATP + 4 H2O <=> Adenosyl cobyrinate hexaamide + 4 L-Glutamate + 4 Orthophosphate + 4 ADP (R05225, EC 6.3.5.10). Catalysed by adenosylcobyric acid synthase: Vapar_2565.
3) Adenosyl cobyrinate hexaamide => Adenosyl cobinamide. ATP + Adenosyl cobyrinate hexaamide + (R)-1-Aminopropan-2-ol <=> ADP + Orthophosphate + Adenosyl cobinamide (R07302, EC 6.3.1.10). Catalysed by adenosylcobinamide-phosphate synthase: Vapar_1478, Vapar_2555.
4) Adenosyl cobinamide => Adenosyl cobinamide phosphate. Adenosyl cobinamide + ATP <=> Adenosyl cobinamide phosphate + ADP (R05221, EC 2.7.1.156). Catalysed by adenosylcobinamide kinase / adenosylcobinamide-phosphate guanylyltransferase: Vapar_2549. Alternatively: Adenosyl cobinamide + GTP <=> Adenosyl cobinamide phosphate + GDP (R06558, EC 2.7.1.156). Catalysed by adenosylcobinamide kinase / adenosylcobinamide-phosphate guanylyltransferase: Vapar_2549.
- Alternative to steps 3-4: Adenosyl cobyrinate hexaamide => Adenosyl cobinamide phosphate. Adenosyl cobyrinate hexaamide + D-1-Aminopropan-2-ol O-phosphate + ATP <=> Adenosyl cobinamide phosphate + ADP + Orthophosphate (R06529, EC 6.3.1.10). Catalysed by adenosylcobinamide-phosphate synthase: Vapar_1478, Vapar_2555.
5) Adenosyl cobinamide phosphate => Adenosine-GDP-cobinamide. Adenosyl cobinamide phosphate + GTP <=> Adenosine-GDP-cobinamide + Diphosphate (R05222, EC 2.7.7.62). Catalysed by adenosylcobinamide kinase / adenosylcobinamide-phosphate guanylyltransferase: Vapar_2549.
6) New starting compound: Dimethylbenzimidazole => N1-(5-Phospho-alpha-D-ribosyl)-5,6-dimethylbenzimidazole. Nicotinate D-ribonucleotide + Dimethylbenzimidazole <=> Nicotinate + N1-(5-Phospho-alpha-D-ribosyl)-5,6-dimethylbenzimidazole + H+ (R04148, EC 2.4.2.21). Catalysed by nicotinate-nucleotide--dimethylbenzimidazole phosphoribosyltransferase: Vapar_2566.
7) N1-(5-Phospho-alpha-D-ribosyl)-5,6-dimethylbenzimidazole => alpha-Ribazole. N1-(5-Phospho-alpha-D-ribosyl)-5,6-dimethylbenzimidazole + H2O <=> alpha-Ribazole + Orthophosphate (R04594, EC 3.1.3.73). Catalysed by alpha-ribazole phosphatase: Vapar_2568.
8) Adenosine-GDP-cobinamide + alpha-Ribazole => Cobamide coenzyme. Cobamide coenzyme + GMP <=> Adenosine-GDP-cobinamide + alpha-Ribazole (R05223, EC 2.7.8.26). Catalysed by adenosylcobinamide-GDP ribazoletransferase: Vapar_2567.

Riboflavin biosynthesis, plants and bacteria, GTP => riboflavin/FMN/FAD (module M00125, complete in this genome):
1) GTP => 2,5-Diamino-6-(5-phospho-D-ribosylamino)pyrimidin-4(3H)-one. GTP + 4 H2O <=> Formate + 2,5-Diamino-6-(5-phospho-D-ribosylamino)pyrimidin-4(3H)-one + 2 Orthophosphate (R00425, EC 3.5.4.25). Catalysed by 3,4-dihydroxy 2-butanone 4-phosphate synthase / GTP cyclohydrolase II: Vapar_3110.
2) 2,5-Diamino-6-(5-phospho-D-ribosylamino)pyrimidin-4(3H)-one => 5-Amino-6-(5'-phosphoribosylamino)uracil. 2,5-Diamino-6-(5-phospho-D-ribosylamino)pyrimidin-4(3H)-one + H2O <=> 5-Amino-6-(5'-phosphoribosylamino)uracil + Ammonia (R03459, EC 3.5.4.26). Catalysed by diaminohydroxyphosphoribosylaminopyrimidine deaminase / 5-amino-6-(5-phosphoribosylamino)uracil reductase: Vapar_3108.
3) 5-Amino-6-(5'-phosphoribosylamino)uracil => 5-Amino-6-(5'-phospho-D-ribitylamino)uracil. 5-Amino-6-(5'-phospho-D-ribitylamino)uracil + NADP+ <=> 5-Amino-6-(5'-phosphoribosylamino)uracil + NADPH + H+ (R03458, EC 1.1.1.193). Catalysed by diaminohydroxyphosphoribosylaminopyrimidine deaminase / 5-amino-6-(5-phosphoribosylamino)uracil reductase: Vapar_3108.
4) 5-Amino-6-(5'-phospho-D-ribitylamino)uracil => 5-Amino-6-(1-D-ribitylamino)uracil. 5-Amino-6-(5'-phospho-D-ribitylamino)uracil + H2O <=> 5-Amino-6-(1-D-ribitylamino)uracil + Orthophosphate (R07280, EC 3.1.3.104). Catalysed by FMN hydrolase / 5-amino-6-(5-phospho-D-ribitylamino)uracil phosphatase: Vapar_2501.
5) New starting compound: D-Ribulose 5-phosphate => L-3,4-Dihydroxybutan-2-one 4-phosphate. D-Ribulose 5-phosphate <=> L-3,4-Dihydroxybutan-2-one 4-phosphate + Formate (R07281, EC 4.1.99.12). Catalysed by 3,4-dihydroxy 2-butanone 4-phosphate synthase / GTP cyclohydrolase II: Vapar_3110.
6) 5-Amino-6-(1-D-ribitylamino)uracil + L-3,4-Dihydroxybutan-2-one 4-phosphate => 6,7-Dimethyl-8-(D-ribityl)lumazine. 5-Amino-6-(1-D-ribitylamino)uracil + L-3,4-Dihydroxybutan-2-one 4-phosphate <=> 6,7-Dimethyl-8-(D-ribityl)lumazine + 2 H2O + Orthophosphate (R04457, EC 2.5.1.78). Catalysed by 6,7-dimethyl-8-ribityllumazine synthase: Vapar_1854, Vapar_3111.
7) 6,7-Dimethyl-8-(D-ribityl)lumazine => Riboflavin. 2 6,7-Dimethyl-8-(D-ribityl)lumazine <=> Riboflavin + 5-Amino-6-(1-D-ribitylamino)uracil (R00066, EC 2.5.1.9). Catalysed by riboflavin synthase: Vapar_3109.
8) Riboflavin => FMN. ATP + Riboflavin <=> ADP + FMN (R00549, EC 2.7.1.26). Catalysed by riboflavin kinase / FMN adenylyltransferase: Vapar_1269.
9) FMN => FAD. ATP + FMN <=> Diphosphate + FAD (R00161, EC 2.7.7.2). Catalysed by riboflavin kinase / FMN adenylyltransferase: Vapar_1269.

Tetrahydrofolate biosynthesis, GTP => THF (module M00126, complete in this genome):
1) GTP => Formamidopyrimidine nucleoside triphosphate. GTP + H2O <=> Formamidopyrimidine nucleoside triphosphate (R00428, EC 3.5.4.16). Catalysed by GTP cyclohydrolase IA: Vapar_4119.
2) Formamidopyrimidine nucleoside triphosphate => 2,5-Diaminopyrimidine nucleoside triphosphate. Formamidopyrimidine nucleoside triphosphate + H2O <=> 2,5-Diaminopyrimidine nucleoside triphosphate + Formate (R05046, EC 3.5.4.16). Catalysed by GTP cyclohydrolase IA: Vapar_4119.
3) 2,5-Diaminopyrimidine nucleoside triphosphate <=> 2,5-Diamino-6-(5'-triphosphoryl-3',4'-trihydroxy-2'-oxopentyl)-amino-4-oxopyrimidine (R05048, EC 3.5.4.16). Catalysed by GTP cyclohydrolase IA: Vapar_4119.
4) 2,5-Diamino-6-(5'-triphosphoryl-3',4'-trihydroxy-2'-oxopentyl)-amino-4-oxopyrimidine => 7,8-Dihydroneopterin 3'-triphosphate. 7,8-Dihydroneopterin 3'-triphosphate + H2O <=> 2,5-Diamino-6-(5'-triphosphoryl-3',4'-trihydroxy-2'-oxopentyl)-amino-4-oxopyrimidine (R04639, EC 3.5.4.16). Catalysed by GTP cyclohydrolase IA: Vapar_4119.
5) 7,8-Dihydroneopterin 3'-triphosphate => Dihydroneopterin phosphate. 7,8-Dihydroneopterin 3'-triphosphate + H2O <=> Dihydroneopterin phosphate + Diphosphate (R04638, EC 3.6.1.67). Catalysed by dihydroneopterin triphosphate diphosphatase: Vapar_4121.
6) Dihydroneopterin phosphate => 7,8-Dihydroneopterin. Reaction R04621. No gene is listed for this step.
- Alternative to steps 5-6: 7,8-Dihydroneopterin 3'-triphosphate => 7,8-Dihydroneopterin. 7,8-Dihydroneopterin 3'-triphosphate + 3 H2O <=> 7,8-Dihydroneopterin + 3 Orthophosphate (R04620, EC 3.1.3.1). Catalysed by alkaline phosphatase D: Vapar_3997, Vapar_5658.
7) 7,8-Dihydroneopterin => 6-(Hydroxymethyl)-7,8-dihydropterin. 7,8-Dihydroneopterin <=> Glycolaldehyde + 6-(Hydroxymethyl)-7,8-dihydropterin (R03504, EC 4.1.2.25). Catalysed by 7,8-dihydroneopterin aldolase/epimerase/oxygenase: Vapar_0975, Vapar_3078.
8) 6-(Hydroxymethyl)-7,8-dihydropterin => 6-Hydroxymethyl-7,8-dihydropterin diphosphate. ATP + 6-(Hydroxymethyl)-7,8-dihydropterin <=> AMP + 6-Hydroxymethyl-7,8-dihydropterin diphosphate (R03503, EC 2.7.6.3). Catalysed by 2-amino-4-hydroxy-6-hydroxymethyldihydropteridine diphosphokinase: Vapar_1468.
9) From the product of step 7: 6-(Hydroxymethyl)-7,8-dihydropterin => Dihydropteroate. 6-(Hydroxymethyl)-7,8-dihydropterin + 4-Aminobenzoate <=> Dihydropteroate + H2O (R03066, EC 2.5.1.15). Catalysed by dihydropteroate synthase: Vapar_2625.
10) From the product of step 8: 6-Hydroxymethyl-7,8-dihydropterin diphosphate => Dihydropteroate. 6-Hydroxymethyl-7,8-dihydropterin diphosphate + 4-Aminobenzoate <=> Diphosphate + Dihydropteroate (R03067, EC 2.5.1.15). Catalysed by dihydropteroate synthase: Vapar_2625.
11) Dihydropteroate => Dihydrofolate. ATP + Dihydropteroate + L-Glutamate <=> ADP + Orthophosphate + Dihydrofolate (R02237, EC 6.3.2.12, 6.3.2.17). Catalysed by dihydrofolate synthase / folylpolyglutamate synthase: Vapar_3762.
12) Dihydrofolate <=> Tetrahydrofolate. Tetrahydrofolate + NAD+ <=> Dihydrofolate + NADH + H+ (R00936, EC 1.5.1.3). Catalysed by dihydrofolate reductase: Vapar_1663. Alternatively: Tetrahydrofolate + NADP+ <=> Dihydrofolate + NADPH + H+ (R00939, EC 1.5.1.3). Catalysed by dihydrofolate reductase: Vapar_1663.

NAD biosynthesis, aspartate => quinolinate => NAD (module M00115, complete in this genome):
1) L-Aspartate => Iminoaspartate. L-Aspartate + Oxygen <=> Iminoaspartate + Hydrogen peroxide (R00481, EC 1.4.3.16). Catalysed by L-aspartate oxidase: Vapar_4092. Alternatively: L-Aspartate + NAD+ <=> Iminoaspartate + NADH + H+ (R07410, EC 1.4.1.21). Catalysed by aspartate dehydrogenase: Vapar_3166. Alternatively: L-Aspartate + NADP+ <=> Iminoaspartate + NADPH + H+ (R07407, EC 1.4.1.21). Catalysed by aspartate dehydrogenase: Vapar_3166.
2) Iminoaspartate => Quinolinate. Quinolinate + 2 H2O + Orthophosphate <=> Iminoaspartate + Glycerone phosphate (R04292, EC 2.5.1.72). Catalysed by quinolinate synthase: Vapar_4097.
3) Quinolinate => Nicotinate D-ribonucleotide. Nicotinate D-ribonucleotide + Diphosphate + CO2 <=> Quinolinate + 5-Phospho-alpha-D-ribose 1-diphosphate (R03348, EC 2.4.2.19). Catalysed by nicotinate-nucleotide pyrophosphorylase (carboxylating): Vapar_4098.
4) Nicotinate D-ribonucleotide => Deamino-NAD+. ATP + Nicotinate D-ribonucleotide <=> Diphosphate + Deamino-NAD+ (R03005, EC 2.7.7.18). Catalysed by nicotinate-nucleotide adenylyltransferase: Vapar_2686.
5) Deamino-NAD+ => NAD+. ATP + Deamino-NAD+ + Ammonia <=> AMP + Diphosphate + NAD+ (R00189, EC 6.3.1.5). Catalysed by NAD+ synthase: Vapar_0718. Alternatively: ATP + Deamino-NAD+ + L-Glutamine + H2O <=> AMP + Diphosphate + NAD+ + L-Glutamate (R00257, EC 6.3.5.1). Catalysed by NAD+ synthase (glutamine-hydrolysing): Vapar_2360, Vapar_6284.

Pyrimidine ribonucleotide biosynthesis, UMP => UDP/UTP,CDP/CTP (module M00052, complete in this genome):
1) UMP <=> UDP. ATP + UMP <=> ADP + UDP (R00158, EC 2.7.4.22). Catalysed by uridylate kinase: Vapar_2601.
2) UDP <=> UTP. ATP + UDP <=> ADP + UTP (R00156, EC 2.7.4.6). Catalysed by nucleoside-diphosphate kinase: Vapar_2183.
3) UTP => CTP. ATP + UTP + Ammonia <=> ADP + Orthophosphate + CTP (R00571, EC 6.3.4.2). Catalysed by CTP synthase: Vapar_3443. Alternatively: ATP + UTP + L-Glutamine + H2O <=> ADP + Orthophosphate + CTP + L-Glutamate (R00573, EC 6.3.4.2). Catalysed by CTP synthase: Vapar_3443.
4) CTP <=> CDP. ATP + CDP <=> ADP + CTP (R00570, EC 2.7.4.6). Catalysed by nucleoside-diphosphate kinase: Vapar_2183.

Pantothenate biosynthesis, valine/L-aspartate => pantothenate (module M00119, complete in this genome):
1) L-Valine <=> 3-Methyl-2-oxobutanoic acid. L-Valine + 2-Oxoglutarate <=> 3-Methyl-2-oxobutanoic acid + L-Glutamate (R01214, EC 2.6.1.42). Catalysed by branched-chain amino acid aminotransferase: Vapar_0254, Vapar_5244.
2) 3-Methyl-2-oxobutanoic acid => 2-Dehydropantoate. 5,10-Methylenetetrahydrofolate + 3-Methyl-2-oxobutanoic acid + H2O <=> Tetrahydrofolate + 2-Dehydropantoate (R01226, EC 2.1.2.11). Catalysed by 3-methyl-2-oxobutanoate hydroxymethyltransferase: Vapar_4093.
3) 2-Dehydropantoate => (R)-Pantoate. (R)-Pantoate + NADP+ <=> 2-Dehydropantoate + NADPH + H+ (R02472, EC 1.1.1.169). Catalysed by 2-dehydropantoate 2-reductase: Vapar_0234, Vapar_2967, Vapar_3175, Vapar_4304, Vapar_4479, Vapar_4956.
4) New starting compound: L-Aspartate => beta-Alanine. L-Aspartate <=> beta-Alanine + CO2 (R00489, EC 4.1.1.11). Catalysed by aspartate 1-decarboxylase: Vapar_2075, Vapar_6002.
5) (R)-Pantoate + beta-Alanine => Pantothenate. ATP + (R)-Pantoate + beta-Alanine <=> AMP + Diphosphate + Pantothenate (R02473, EC 6.3.2.1). Catalysed by pantoate--beta-alanine ligase: Vapar_4094.

Coenzyme A biosynthesis, pantothenate => CoA (module M00120, complete in this genome):
1) Pantothenate => D-4'-Phosphopantothenate. ATP + Pantothenate <=> ADP + D-4'-Phosphopantothenate (R03018, EC 2.7.1.33). Catalysed by type III pantothenate kinase: Vapar_4947.
2) D-4'-Phosphopantothenate => (R)-4'-Phosphopantothenoyl-L-cysteine. CTP + D-4'-Phosphopantothenate + L-Cysteine <=> CMP + Diphosphate + (R)-4'-Phosphopantothenoyl-L-cysteine (R04231, EC 6.3.2.5). Catalysed by phosphopantothenoylcysteine decarboxylase / phosphopantothenate---cysteine ligase: Vapar_3442.
3) (R)-4'-Phosphopantothenoyl-L-cysteine => Pantetheine 4'-phosphate. (R)-4'-Phosphopantothenoyl-L-cysteine <=> Pantetheine 4'-phosphate + CO2 (R03269, EC 4.1.1.36). Catalysed by phosphopantothenoylcysteine decarboxylase / phosphopantothenate---cysteine ligase: Vapar_3442.
4) Pantetheine 4'-phosphate => Dephospho-CoA. ATP + Pantetheine 4'-phosphate <=> Diphosphate + Dephospho-CoA (R03035, EC 2.7.7.3). Catalysed by pantetheine-phosphate adenylyltransferase: Vapar_4368.
5) Dephospho-CoA => CoA. ATP + Dephospho-CoA <=> ADP + CoA (R00130, EC 2.7.1.24). Catalysed by dephospho-CoA kinase: Vapar_4223.

Biotin biosynthesis, pimeloyl-ACP/CoA => biotin (module M00123, complete in this genome):
1) Pimeloyl-[acyl-carrier protein] => 8-Amino-7-oxononanoate. Pimeloyl-[acyl-carrier protein] + L-Alanine <=> 8-Amino-7-oxononanoate + Acyl-carrier protein + CO2 (R10124, EC 2.3.1.47). Catalysed by 8-amino-7-oxononanoate synthase: Vapar_2811.
2) New starting compound: Pimeloyl-CoA => 8-Amino-7-oxononanoate. Pimeloyl-CoA + L-Alanine <=> 8-Amino-7-oxononanoate + CoA + CO2 (R03210, EC 2.3.1.47). Catalysed by 8-amino-7-oxononanoate synthase: Vapar_2811.
3) 8-Amino-7-oxononanoate => 7,8-Diaminononanoate. S-Adenosyl-L-methionine + 8-Amino-7-oxononanoate <=> S-Adenosyl-4-methylthio-2-oxobutanoate + 7,8-Diaminononanoate (R03231, EC 2.6.1.62). Catalysed by adenosylmethionine---8-amino-7-oxononanoate aminotransferase: Vapar_2810.
4) 7,8-Diaminononanoate => Dethiobiotin. ATP + 7,8-Diaminononanoate + CO2 <=> ADP + Orthophosphate + Dethiobiotin (R03182, EC 6.3.3.3). Catalysed by dethiobiotin synthetase: Vapar_2812.
5) Dethiobiotin => Biotin. Dethiobiotin + Sulfur donor + 2 S-Adenosyl-L-methionine + 2 e- + 2 H+ <=> Biotin + 2 L-Methionine + 2 5'-Deoxyadenosine (R01078, EC 2.8.1.6). Catalysed by biotin synthase: Vapar_2132.

Molybdenum cofactor biosynthesis, GTP => molybdenum cofactor (module M00880, complete in this genome):
1) GTP => (8S)-3',8-Cyclo-7,8-dihydroguanosine 5'-triphosphate. GTP + S-Adenosyl-L-methionine + Reduced acceptor <=> (8S)-3',8-Cyclo-7,8-dihydroguanosine 5'-triphosphate + 5'-Deoxyadenosine + L-Methionine + Acceptor (R09394, EC 4.1.99.22). Catalysed by GTP 3',8-cyclase: Vapar_2343.
2) (8S)-3',8-Cyclo-7,8-dihydroguanosine 5'-triphosphate => Precursor Z. (8S)-3',8-Cyclo-7,8-dihydroguanosine 5'-triphosphate + H2O <=> Precursor Z + Diphosphate (R11372, EC 4.6.1.17). Catalysed by cyclic pyranopterin monophosphate synthase: Vapar_5177.
3) Precursor Z => Molybdopterin. Precursor Z + 2 Thiocarboxy-[sulfur-carrier protein] <=> Molybdopterin + 2 Sulfur-carrier protein (R09395, EC 2.8.1.12). Catalysed by molybdopterin synthase catalytic subunit: Vapar_1837.
4) Molybdopterin => Adenylated molybdopterin. ATP + Molybdopterin <=> Diphosphate + Adenylated molybdopterin (R09726, EC 2.7.7.75). Catalysed by molybdopterin adenylyltransferase: Vapar_3554.
5) Adenylated molybdopterin => Molybdoenzyme molybdenum cofactor. Adenylated molybdopterin + Molybdate <=> Molybdoenzyme molybdenum cofactor + AMP + H2O (R09735, EC 2.10.1.1). Catalysed by molybdopterin molybdotransferase: Vapar_1834, Vapar_2341.

Adenine ribonucleotide biosynthesis, IMP => ADP,ATP (module M00049, complete in this genome):
1) IMP => N6-(1,2-Dicarboxyethyl)-AMP. GTP + IMP + L-Aspartate <=> GDP + Orthophosphate + N6-(1,2-Dicarboxyethyl)-AMP (R01135, EC 6.3.4.4). Catalysed by adenylosuccinate synthase: Vapar_2198.
2) N6-(1,2-Dicarboxyethyl)-AMP => AMP. N6-(1,2-Dicarboxyethyl)-AMP <=> Fumarate + AMP (R01083, EC 4.3.2.2). Catalysed by adenylosuccinate lyase: Vapar_5167.
3) AMP => ADP. ATP + AMP <=> 2 ADP (R00127, EC 2.7.4.3). Catalysed by adenylate kinase: Vapar_2638.
4) ADP => ATP. ATP + NDP <=> ADP + Nucleoside triphosphate (R00331, EC 2.7.4.6). Catalysed by nucleoside-diphosphate kinase: Vapar_2183.

Lipoic acid biosynthesis, plants and bacteria, octanoyl-ACP => dihydrolipoyl-E2/H (module M00881, complete in this genome):
1) Octanoyl-[acp] => [Lipoyl-carrier protein E2]-N6-octanoyl-L-lysine. Octanoyl-[acp] + Lipoyl-carrier protein E2 <=> [Lipoyl-carrier protein E2]-N6-octanoyl-L-lysine + Acyl-carrier protein (R12427, EC 2.3.1.181). Catalysed by lipoyl(octanoyl) transferase: Vapar_4880.
2) [Lipoyl-carrier protein E2]-N6-octanoyl-L-lysine => Enzyme N6-(dihydrolipoyl)lysine. [Lipoyl-carrier protein E2]-N6-octanoyl-L-lysine + [Fe-S] cluster scaffold protein carrying a [4Fe-4S]2+ cluster + 2 S-Adenosyl-L-methionine + 2 Reduced [2Fe-2S] ferredoxin + 8 H+ <=> Enzyme N6-(dihydrolipoyl)lysine + [Fe-S] cluster scaffold protein + 2 Hydrogen sulfide + 4 Fe2+ + 2 L-Methionine + 2 5'-Deoxyadenosine + 2 Oxidized [2Fe-2S] ferredoxin (R12423, EC 2.8.1.8). Catalysed by lipoyl synthase: Vapar_4881.
3) From the substrate of step 1: Octanoyl-[acp] => [Glycine cleavage system H]-N6-octanoyl-L-lysine. Octanoyl-[acp] + Glycine cleavage system H <=> [Glycine cleavage system H]-N6-octanoyl-L-lysine + Acyl-carrier protein (R12428, EC 2.3.1.181). Catalysed by lipoyl(octanoyl) transferase: Vapar_4880.
4) [Glycine cleavage system H]-N6-octanoyl-L-lysine => Dihydrolipoylprotein. [Glycine cleavage system H]-N6-octanoyl-L-lysine + [Fe-S] cluster scaffold protein carrying a [4Fe-4S]2+ cluster + 2 S-Adenosyl-L-methionine + 2 Reduced [2Fe-2S] ferredoxin + 8 H+ <=> Dihydrolipoylprotein + [Fe-S] cluster scaffold protein + 2 Hydrogen sulfide + 4 Fe2+ + 2 L-Methionine + 2 5'-Deoxyadenosine + 2 Oxidized [2Fe-2S] ferredoxin (R12424, EC 2.8.1.8). Catalysed by lipoyl synthase: Vapar_4881.

Glutathione biosynthesis, glutamate => glutathione (module M00118, complete in this genome):
1) L-Glutamate => gamma-L-Glutamyl-L-cysteine. ATP + L-Glutamate + L-Cysteine <=> ADP + Orthophosphate + gamma-L-Glutamyl-L-cysteine (R00894, EC 6.3.2.2). Catalysed by glutamate---cysteine ligase: Vapar_0426, Vapar_3637.
2) gamma-L-Glutamyl-L-cysteine => Glutathione. ATP + gamma-L-Glutamyl-L-cysteine + Glycine <=> ADP + Orthophosphate + Glutathione (R00497, EC 6.3.2.3). Catalysed by glutathione synthase: Vapar_0432.

Cobalamin biosynthesis, anaerobic, uroporphyrinogen III => sirohydrochlorin => cobyrinate a,c-diamide (module M00924, partly present):
1) Uroporphyrinogen III => Precorrin 2. 2 S-Adenosyl-L-methionine + Uroporphyrinogen III <=> 2 S-Adenosyl-L-homocysteine + Precorrin 2 (R03194, EC 2.1.1.107). Catalysed by uroporphyrin-III C-methyltransferase: Vapar_2847, Vapar_3532; uroporphyrin-III C-methyltransferase: Vapar_1376.
2) Precorrin 2 => Sirohydrochlorin. Reaction R03947. No gene is listed for this step.
3) Sirohydrochlorin => Cobalt-sirohydrochlorin. Sirohydrochlorin + Cobalt ion <=> Cobalt-sirohydrochlorin + 2 H+ (R05807, EC 4.99.1.3). Catalysed by sirohydrochlorin cobaltochelatase: Vapar_1023, Vapar_2727.
4) Cobalt-sirohydrochlorin => Cobalt-factor III. Cobalt-sirohydrochlorin + S-Adenosyl-L-methionine <=> Cobalt-factor III + S-Adenosyl-L-homocysteine (R05808, EC 2.1.1.151). Catalysed by precorrin-2/cobalt-factor-2 C20-methyltransferase: Vapar_1019.
5) Cobalt-factor III => Cobalt-precorrin 4. S-Adenosyl-L-methionine + Cobalt-factor III + Reduced acceptor <=> S-Adenosyl-L-homocysteine + Cobalt-precorrin 4 + Acceptor (R11580, EC 2.1.1.272). Catalysed by precorrin-3B C17-methyltransferase / cobalt-factor III methyltransferase: Vapar_1014.
6) Cobalt-precorrin 4 => Cobalt-precorrin 5A. Cobalt-precorrin 4 + S-Adenosyl-L-methionine <=> Cobalt-precorrin 5A + S-Adenosyl-L-homocysteine (R05810, EC 2.1.1.271). Catalysed by precorrin-4/cobalt-precorrin-4 C11-methyltransferase: Vapar_1024.
7) Cobalt-precorrin 5A => Cobalt-precorrin 5B. Cobalt-precorrin 5A + H2O <=> Cobalt-precorrin 5B + Acetaldehyde (R07772, EC 3.7.1.12). Catalysed by cobalt-precorrin 5A hydrolase: Vapar_1017, Vapar_1018.
8) Cobalt-precorrin 5B => Cobalt-precorrin 6. Cobalt-precorrin 5B + S-Adenosyl-L-methionine <=> Cobalt-precorrin 6 + S-Adenosyl-L-homocysteine (R07773, EC 2.1.1.195). Catalysed by cobalt-precorrin-5B (C1)-methyltransferase: Vapar_1021.
9) Cobalt-precorrin 6 => Cobalt-dihydro-precorrin 6. Reaction R05812. No gene is listed for this step.
10) Cobalt-dihydro-precorrin 6 => Cobalt-precorrin 7. Cobalt-dihydro-precorrin 6 + S-Adenosyl-L-methionine <=> Cobalt-precorrin 7 + S-Adenosyl-L-homocysteine + CO2 (R07774, EC 2.1.1.196). Catalysed by precorrin-6B C5,15-methyltransferase / cobalt-precorrin-6B C5,C15-methyltransferase: Vapar_1020.
11) Cobalt-precorrin 7 => Cobalt-precorrin 8. Cobalt-precorrin 7 + S-Adenosyl-L-methionine <=> Cobalt-precorrin 8 + S-Adenosyl-L-homocysteine (R07775, EC 2.1.1.289). Catalysed by precorrin-6B C5,15-methyltransferase / cobalt-precorrin-6B C5,C15-methyltransferase: Vapar_1020.
12) Cobalt-precorrin 8 <=> Cobyrinate (R05814, EC 5.4.99.60). Catalysed by precorrin-8X/cobalt-precorrin-8 methylmutase: Vapar_1022.
13) Cobyrinate => Cob(II)yrinate a,c diamide. Cobyrinate + 2 L-Glutamine + 2 ATP + 2 H2O <=> Cob(II)yrinate a,c diamide + 2 L-Glutamate + 2 ADP + 2 Orthophosphate (R05815, EC 6.3.5.11). Catalysed by cobyrinic acid a,c-diamide synthase: Vapar_2548.

Pimeloyl-ACP biosynthesis, BioC-BioH pathway, malonyl-ACP => pimeloyl-ACP (module M00572, partly present):
1) Malonyl-[acyl-carrier protein] => Malonyl-[acp] methyl ester. S-Adenosyl-L-methionine + Malonyl-[acyl-carrier protein] <=> S-Adenosyl-L-homocysteine + Malonyl-[acp] methyl ester (R09543, EC 2.1.1.197). Catalysed by malonyl-CoA O-methyltransferase: Vapar_4394.
2) Malonyl-[acp] methyl ester => 3-Ketoglutaryl-[acp] methyl ester. Malonyl-[acp] methyl ester + Malonyl-[acyl-carrier protein] <=> 3-Ketoglutaryl-[acp] methyl ester + CO2 + Acyl-carrier protein (R10115, EC 2.3.1.179, 2.3.1.41). Catalysed by 3-oxoacyl-[acyl-carrier-protein] synthase I: Vapar_0262, Vapar_0539, Vapar_3383; 3-oxoacyl-[acyl-carrier-protein] synthase II: Vapar_0033, Vapar_1393, Vapar_1846.
3) 3-Ketoglutaryl-[acp] methyl ester => 3-Hydroxyglutaryl-[acp] methyl ester. 3-Ketoglutaryl-[acp] methyl ester + NADPH + H+ <=> 3-Hydroxyglutaryl-[acp] methyl ester + NADP+ (R10116, EC 1.1.1.100). Catalysed by 3-oxoacyl-[acyl-carrier protein] reductase: Vapar_0624, Vapar_1256, Vapar_1391, Vapar_1499, Vapar_1509, Vapar_1720, Vapar_2678, Vapar_5033, Vapar_5678, Vapar_5771.
